dTDP-N-acetylviosamine biosynthesis in an organism or community that the file does not name
Subsystem of output_orthofinder_from_HS (PaulineGHG/aucomana), a genome-scale metabolic model of an organism or community that the file does not name. It holds 3 reactions and 3 genes.

- 2-oxoglutarate + dTDP-viosamine <-> L-glutamate + dTDP-4-dehydro-6-deoxy-α-D-glucopyranose in the cytosol. TDP-4-keto-6-deoxy-D-glucose transaminase, encoded by EC042_4168.
- dTTP + H+ + α-D-glucopyranose 1-phosphate -> dTDP-α-D-glucose + diphosphate in the cytosol. glucose-1-phosphate thymidylyltransferase, encoded by (EC042_4166) or (EC042_4166).
- dTDP-α-D-glucose -> H2O + dTDP-4-dehydro-6-deoxy-α-D-glucopyranose in the cytosol. dTDP-glucose 4,6-dehydratase, encoded by EC042_4165.